S1SBMLmodel (Benjamin-Reyes-S/MitoCore-curation-workflow): Haem Synthesis
Organism: Homo sapiens
10 reactions and 11 genes.

- H + Glycine + Succinyl-CoA => CoA + CO2 + 5-Aminolevulinate in the mitochondrion. ALASm Succinyl-CoA + Glycine --> 5-Aminolevulinate + CoA + CO2 (EC 2.3.1.37), encoded by ALAS1 or ALAS2 or CPNE7.
- 5-Aminolevulinate [mitochondrion] <=> 5-Aminolevulinate [cytosol]. 5AOPtm 5-Aminolevulinate transport out of mitochondrion, encoded by unknown gene.
- 2 5-Aminolevulinate <=> 2 H2O + H + Porphobilinogen in the cytosol. PPBNGS 2 5-Aminolevulinate --> Porphobilinogen + 2 H2O (EC 4.2.1.24), encoded by ALAD.
- H2O + 4 Porphobilinogen => 4 Ammonia + Hydroxymethylbilane in the cytosol. HMBS 4 Porphobilinogen + H2O --> Hydroxymethylbilane + 4 Ammonia (EC 2.5.1.61, 4.3.1.8), encoded by HMBS.
- Hydroxymethylbilane <=> H2O + Uroporphyrinogen III in the cytosol. UPP3S Hydroxymethylbilane --> Uroporphyrinogen III + H2O (EC 4.2.1.75), encoded by UROS.
- 4 H + Uroporphyrinogen III => 4 CO2 + Coproporphyrinogen III in the cytosol. UPPDC1 Uroporphyrinogen III --> Coproporphyrinogen III + 4 CO2 (EC 4.1.1.37), encoded by UROD.
- Oxygen + 2 H + Coproporphyrinogen III => 2 H2O + 2 CO2 + Protoporphyrinogen IX in the cytosol. CPPPGO Coproporphyrinogen III + Oxygen --> Protoporphyrinogen IX + 2 CO2 + 2 H2O (EC 1.3.3.3), encoded by CPOX.
- 3 Oxygen [mitochondrion] + 2 Protoporphyrinogen IX [cytosol] => 6 H2O [mitochondrion] + 2 Protoporphyrin [mitochondrion]. PPPGOmB MitoCore Protoporphyrinogen IX + 3 Oxygen --> Protoporphyrin + 3 Hydrogen peroxide (EC 1.3.3.4), encoded by PPOX.
- Fe2 + Protoporphyrin => 2 H + Heme in the mitochondrion. FCLTm Protoporphyrin + Fe2+ --> Heme + 2 H+ (EC 4.99.1.1), encoded by FECH.
- Heme [mitochondrion] + 1.64 Proton Motive Force [cytosol] + ATP [mitochondrion] => Heme [cytosol] + 1.64 Proton Motive Force [mitochondrion] + Orthophosphate [mitochondrion] + ADP [mitochondrion] + H [mitochondrion]. PHEMEtm Heme transport out of mitochondrion, encoded by SLC46A1.